One subsystem of AGORA2 Corynebacterium accolens AH4003, a genome-scale metabolic model of Corynebacterium accolens AH4003, version 2.01: 10 reactions and 9 genes.

1. NAD Kinase, EC 2.7.1.23
   ATP + NAD+ => ADP + H+ + NADP+  (cytosol)
   Genes: COM45_RS04170

2. NAD kinase (dTTP), EC 2.7.1.23
   dTTP + NAD+ => dTDP + H+ + NADP+  (cytosol)
   Genes: COM45_RS04170

3. Purine-Nucleoside Phosphorylase, EC 2.4.2.-, 2.4.2.1
   phosphate + N-Ribosylnicotinamide <=> H+ + Nicotinamide + alpha-D-Ribose 1-phosphate  (cytosol)
   Genes: COM45_RS11155

4. nicotinamidase, EC 3.5.1.19
   H2O + Nicotinamide => Nicotinate + Ammonium  (cytosol)
   Genes: COM45_RS07215

5. NAPRTase, EC 2.4.2.11
   H+ + Nicotinate + 5-Phospho-alpha-D-ribose 1-diphosphate => Nicotinate D-ribonucleotide + Diphosphate  (cytosol)
   Genes: COM45_RS07050

6. Nicotinate-Nucleotide Adenylyltransferase, EC 2.7.7.1, 2.7.7.18
   ATP + H+ + Nicotinate D-ribonucleotide => Deamino-NAD+ + Diphosphate  (cytosol)
   Genes: COM45_RS07600

7. NAD synthase (nh3), EC 6.3.1.5, 6.3.5.1
   ATP + Deamino-NAD+ + Ammonium => AMP + H+ + NAD+ + Diphosphate  (cytosol)
   Genes: COM45_RS06985

8. Nicotinate-nucleotide dimethylbenzimidazole phosphoribosyltransferase, EC 2.4.2.21
   5,6-Dimethylbenzimidazole + Nicotinate D-ribonucleotide => N1-(5-Phospho-alpha-D-ribosyl)-5,6-dimethylbenzimidazole + H+ + Nicotinate  (cytosol)
   Genes: COM45_RS10900

9. nucleotide phosphatase, EC 2.4.2.1
   H+ + Nicotinate + alpha-D-Ribose 1-phosphate <=> Nicotinate D-ribonucleoside + phosphate  (cytosol)
   Genes: COM45_RS11155

10. Nicotinate D-Ribonucleotide Phosphohydrolase, EC 3.1.3.-, 3.1.3.5
   H2O + Nicotinate D-ribonucleotide => Nicotinate D-ribonucleoside + phosphate  (cytosol)
   Genes: COM45_RS08250 or COM45_RS06615

Subsystem: NAD metabolism